Metabolic pathways - Janibacter zhaoxuefangae G56
KEGG pathway jza01100
Organism: Janibacter zhaoxuefangae G56
Genes are placed on KEGG's reference pathway by orthology. The organism may not use every step.
Only part of this genome's gene assignments is listed here.
Class: Pathway map

Glycine cleavage system (module M00621, partly present)
Step 1: Glycine + Lipoylprotein <=> [Protein]-S8-aminomethyldihydrolipoyllysine + CO2. Reaction R03425.
Step 2: [Protein]-S8-aminomethyldihydrolipoyllysine + Tetrahydrofolate <=> Dihydrolipoylprotein + 5,10-Methylenetetrahydrofolate + Ammonia (R04125, EC 2.1.2.10). Catalysed by glycine cleavage system T protein (aminomethyltransferase): gcvT (ACQBAS_04850), gcvT (ACQBAS_12375).
Step 3: Dihydrolipoylprotein <=> Lipoylprotein. Dihydrolipoylprotein + NAD+ <=> Lipoylprotein + NADH + H+ (R03815, EC 1.8.1.4). Catalysed by dihydrolipoyl dehydrogenase: lpdA (ACQBAS_08135).
Step 4: From the substrate of step 2: Glycine + Tetrahydrofolate <=> Ammonia + 5,10-Methylenetetrahydrofolate. Glycine + Tetrahydrofolate + NAD+ <=> 5,10-Methylenetetrahydrofolate + Ammonia + CO2 + NADH + H+ (R01221, EC 1.4.1.27). Catalysed by dihydrolipoyl dehydrogenase: lpdA; glycine cleavage system T protein (aminomethyltransferase): gcvT.

Further reactions
- (R)-Methylmalonyl-CoA <=> Succinyl-CoA (R00833, EC 5.4.99.2). Catalysed by methylmalonyl-CoA mutase: scpA (ACQBAS_09975).
- Succinate <=> Succinyl-CoA. ATP + Succinate + CoA <=> ADP + Orthophosphate + Succinyl-CoA (R00405, EC 6.2.1.5). Catalysed by succinyl-CoA synthetase alpha subunit: sucD (ACQBAS_10295); succinyl-CoA synthetase beta subunit: sucC (ACQBAS_10300).
- L-Methionine <=> S-Adenosyl-L-methionine. Orthophosphate + Diphosphate + S-Adenosyl-L-methionine <=> ATP + L-Methionine + H2O (R00177, EC 2.5.1.6). Catalysed by S-adenosylmethionine synthetase: metK (ACQBAS_06995).
- 5'-Phosphoribosyl-N-formylglycinamide <=> 2-(Formamido)-N1-(5'-phosphoribosyl)acetamidine. ATP + 5'-Phosphoribosyl-N-formylglycinamide + L-Glutamine + H2O <=> ADP + Orthophosphate + 2-(Formamido)-N1-(5'-phosphoribosyl)acetamidine + L-Glutamate (R04463, EC 6.3.5.3). Catalysed by phosphoribosylformylglycinamidine synthase subunit PurL: purL (ACQBAS_11930).
- 2-(Formamido)-N1-(5'-phosphoribosyl)acetamidine <=> Aminoimidazole ribotide. ATP + 2-(Formamido)-N1-(5'-phosphoribosyl)acetamidine <=> ADP + Orthophosphate + Aminoimidazole ribotide (R04208, EC 6.3.3.1). Catalysed by phosphoribosylformylglycinamidine cyclo-ligase: purM (ACQBAS_11890).
- Phosphoenolpyruvate <=> Pyruvate. ATP + Pyruvate <=> ADP + Phosphoenolpyruvate (R00200, EC 2.7.1.40). Catalysed by pyruvate kinase: pyk (ACQBAS_06875).
- (2S,4S)-4-Hydroxy-2,3,4,5-tetrahydrodipicolinate <=> 2,3,4,5-Tetrahydrodipicolinate. 2,3,4,5-Tetrahydrodipicolinate + NAD+ + H2O <=> (2S,4S)-4-Hydroxy-2,3,4,5-tetrahydrodipicolinate + NADH + H+ (R04198, EC 1.17.1.8). Catalysed by 4-hydroxy-tetrahydrodipicolinate reductase: dapB (ACQBAS_08110).
- (2S,4S)-4-Hydroxy-2,3,4,5-tetrahydrodipicolinate <=> 2,3,4,5-Tetrahydrodipicolinate. 2,3,4,5-Tetrahydrodipicolinate + NADP+ + H2O <=> (2S,4S)-4-Hydroxy-2,3,4,5-tetrahydrodipicolinate + NADPH + H+ (R04199, EC 1.17.1.8). Catalysed by 4-hydroxy-tetrahydrodipicolinate reductase: dapB.
- 2,3,4,5-Tetrahydrodipicolinate <=> N-Succinyl-2-L-amino-6-oxoheptanedioate. Succinyl-CoA + 2,3,4,5-Tetrahydrodipicolinate + H2O <=> CoA + N-Succinyl-2-L-amino-6-oxoheptanedioate (R04365, EC 2.3.1.117). Catalysed by 2,3,4,5-tetrahydropyridine-2,6-dicarboxylate N-succinyltransferase: dapD (ACQBAS_02960).
- 3,4-Dihydroxy-L-phenylalanine <=> 4,5-seco-Dopa. 3,4-Dihydroxy-L-phenylalanine + Oxygen <=> 4,5-seco-Dopa (R08836, EC 1.13.11.-). Catalysed by 4,5-DOPA dioxygenase extradiol: ACQBAS_01700.
- Enzyme N6-(dihydrolipoyl)lysine <=> Enzyme N6-(lipoyl)lysine. Enzyme N6-(dihydrolipoyl)lysine + NAD+ <=> Enzyme N6-(lipoyl)lysine + NADH + H+ (R07618, EC 1.8.1.4). Catalysed by dihydrolipoyl dehydrogenase: lpdA.
- L-Citrulline + L-Aspartate <=> N-(L-Arginino)succinate. ATP + L-Citrulline + L-Aspartate <=> AMP + Diphosphate + N-(L-Arginino)succinate (R01954, EC 6.3.4.5). Catalysed by argininosuccinate synthase: argG (ACQBAS_07515).
- Acetate <=> Acetyl-CoA. ATP + Acetate + CoA <=> AMP + Diphosphate + Acetyl-CoA (R00235, EC 6.2.1.1). Catalysed by acetyl-CoA synthetase: acs (ACQBAS_01550).
- Orotate + 5-Phospho-alpha-D-ribose 1-diphosphate <=> Orotidine 5'-phosphate. Orotidine 5'-phosphate + Diphosphate <=> Orotate + 5-Phospho-alpha-D-ribose 1-diphosphate (R01870, EC 2.4.2.10). Catalysed by orotate phosphoribosyltransferase: pyrE (ACQBAS_12020).
- L-Threonine <=> 2-Oxobutanoate. L-Threonine <=> 2-Oxobutanoate + Ammonia (R00996, EC 4.3.1.19). Catalysed by threonine dehydratase: ilvA (ACQBAS_12690).
- dTMP <=> dTDP. ATP + dTMP <=> ADP + dTDP (R02094, EC 2.7.4.9). Catalysed by dTMP kinase: tmk (ACQBAS_01735).
- alpha-D-Glucosamine 1-phosphate <=> N-Acetyl-alpha-D-glucosamine 1-phosphate. Acetyl-CoA + alpha-D-Glucosamine 1-phosphate <=> CoA + N-Acetyl-alpha-D-glucosamine 1-phosphate (R05332, EC 2.3.1.157). Catalysed by bifunctional UDP-N-acetylglucosamine pyrophosphorylase / glucosamine-1-phosphate N-acetyltransferase: glmU (ACQBAS_10760).
- N-Acetyl-alpha-D-glucosamine 1-phosphate <=> UDP-N-acetyl-alpha-D-glucosamine. UTP + N-Acetyl-alpha-D-glucosamine 1-phosphate <=> Diphosphate + UDP-N-acetyl-alpha-D-glucosamine (R00416, EC 2.7.7.23). Catalysed by bifunctional UDP-N-acetylglucosamine pyrophosphorylase / glucosamine-1-phosphate N-acetyltransferase: glmU.
- L-Serine <=> Pyruvate. L-Serine <=> Pyruvate + Ammonia (R00220, EC 4.3.1.19). Catalysed by threonine dehydratase: ilvA.
- Xanthosine 5'-phosphate <=> GMP. ATP + Xanthosine 5'-phosphate + Ammonia <=> AMP + Diphosphate + GMP (R01230, EC 6.3.5.2). Catalysed by GMP synthase (glutamine-hydrolysing): guaA (ACQBAS_10400).
- Xanthosine 5'-phosphate <=> GMP. ATP + Xanthosine 5'-phosphate + L-Glutamine + H2O <=> AMP + Diphosphate + GMP + L-Glutamate (R01231, EC 6.3.5.2). Catalysed by GMP synthase (glutamine-hydrolysing): guaA.
- Sulfate <=> Adenylyl sulfate. ATP + Sulfate <=> Diphosphate + Adenylyl sulfate (R00529, EC 2.7.7.4). Catalysed by sulfate adenylyltransferase subunit 2: cysD (ACQBAS_10190).
- alpha-D-Glucose 6-phosphate <=> D-Glucose 1-phosphate. D-Glucose 1-phosphate <=> alpha-D-Glucose 6-phosphate (R00959, EC 5.4.2.2). Catalysed by phosphoglucomutase: pgm (ACQBAS_03710).
- D-Glucose 1-phosphate <=> D-Glucose 6-phosphate (R08639, EC 5.4.2.2). Catalysed by phosphoglucomutase: pgm.
- Ubiquinone + NADH + H+ => Ubiquinol + NAD+. Ubiquinone + NADH + H+ + 4 H+ <=> Ubiquinol + NAD+ + 4 H+ (R11945, EC 7.1.1.2). Catalysed by NADH-quinone oxidoreductase subunit F: nuoF (ACQBAS_02265); NADH-quinone oxidoreductase subunit H: nuoH (ACQBAS_02275), nuoH (ACQBAS_02365).
- D-Ribose 5-phosphate + D-Glyceraldehyde 3-phosphate + L-Glutamine <=> Pyridoxal phosphate. D-Ribose 5-phosphate + D-Glyceraldehyde 3-phosphate + L-Glutamine <=> Pyridoxal phosphate + L-Glutamate + 3 H2O + Orthophosphate (R10089, EC 4.3.3.6). Catalysed by pyridoxal 5'-phosphate synthase pdxS subunit: pdxS (ACQBAS_05530).
- 2-Oxoadipate <=> Glutaryl-CoA. 2-Oxoadipate + CoA + NAD+ <=> Glutaryl-CoA + CO2 + NADH + H+ (R01933, EC 1.2.1.-). Catalysed by dihydrolipoyl dehydrogenase: lpdA.
- Acetate <=> Acetyl adenylate. ATP + Acetate <=> Diphosphate + Acetyl adenylate (R00316, EC 6.2.1.1). Catalysed by acetyl-CoA synthetase: acs.
- Acetyl adenylate <=> Acetyl-CoA. Acetyl adenylate + CoA <=> AMP + Acetyl-CoA (R00236, EC 6.2.1.1). Catalysed by acetyl-CoA synthetase: acs.
- Pyruvate <=> Acetyl-CoA. Pyruvate + CoA + NAD+ <=> Acetyl-CoA + CO2 + NADH + H+ (R00209, EC 1.2.1.104). Catalysed by dihydrolipoyl dehydrogenase: lpdA.
- Phosphoenolpyruvate <=> Pyruvate. Nucleoside triphosphate + Pyruvate <=> NDP + Phosphoenolpyruvate (R02320, EC 2.7.1.40). Catalysed by pyruvate kinase: pyk.
- 2-Oxoglutarate <=> Succinyl-CoA. 2-Oxoglutarate + CoA + NAD+ <=> Succinyl-CoA + CO2 + NADH + H+ (R08549, EC 1.2.1.105). Catalysed by dihydrolipoyl dehydrogenase: lpdA.
- Itaconate <=> Itaconyl-CoA. ATP + Itaconate + CoA <=> ADP + Orthophosphate + Itaconyl-CoA (R02404, EC 6.2.1.5). Catalysed by succinyl-CoA synthetase alpha subunit: sucD; succinyl-CoA synthetase beta subunit: sucC.
- GDP <=> GTP. GTP + Pyruvate <=> GDP + Phosphoenolpyruvate (R00430, EC 2.7.1.40). Catalysed by pyruvate kinase: pyk.
- Guanine <=> GMP. GMP + Diphosphate <=> Guanine + 5-Phospho-alpha-D-ribose 1-diphosphate (R01229, EC 2.4.2.8). Catalysed by hypoxanthine phosphoribosyltransferase: hpt (ACQBAS_01785).
- Xanthine <=> Xanthosine 5'-phosphate. Xanthosine 5'-phosphate + Diphosphate <=> Xanthine + 5-Phospho-alpha-D-ribose 1-diphosphate (R02142, EC 2.4.2.8). Catalysed by hypoxanthine phosphoribosyltransferase: hpt.
- Tetrahydrofolate <=> 10-Formyltetrahydrofolate. 10-Formyltetrahydrofolate + H2O <=> Formate + Tetrahydrofolate (R00944, EC 3.5.1.10). Catalysed by formyltetrahydrofolate deformylase: purU (ACQBAS_03860).
- dATP <=> dADP. dATP + Pyruvate <=> dADP + Phosphoenolpyruvate (R01138, EC 2.7.1.40). Catalysed by pyruvate kinase: pyk.
- IMP <=> Hypoxanthine. IMP + Diphosphate <=> Hypoxanthine + 5-Phospho-alpha-D-ribose 1-diphosphate (R01132, EC 2.4.2.8). Catalysed by hypoxanthine phosphoribosyltransferase: hpt.
- dUDP <=> dUMP. ATP + dUMP <=> ADP + dUDP (R02098, EC 2.7.4.9). Catalysed by dTMP kinase: tmk.
- alpha-D-Ribose 1-phosphate <=> D-Ribose 5-phosphate (R01057, EC 5.4.2.2). Catalysed by phosphoglucomutase: pgm.
- dGDP <=> dGTP. dGTP + Pyruvate <=> dGDP + Phosphoenolpyruvate (R01858, EC 2.7.1.40). Catalysed by pyruvate kinase: pyk.
- Propanoate <=> Propanoyl-CoA. ATP + Propanoate + CoA <=> AMP + Diphosphate + Propanoyl-CoA (R00925, EC 6.2.1.1). Catalysed by acetyl-CoA synthetase: acs.
- Glutaminyl-tRNA <=> L-Glutamyl-tRNA(Gln). Glutaminyl-tRNA + L-Glutamate + Orthophosphate + ADP <=> L-Glutamyl-tRNA(Gln) + L-Glutamine + ATP + H2O (R03905, EC 6.3.5.7). Catalysed by aspartyl-tRNA(Asn)/glutamyl-tRNA(Gln) amidotransferase subunit B: gatB (ACQBAS_03845).

Other genes on the map
- atpA (ACQBAS_03580): F-type H+/Na+-transporting ATPase subunit alpha [K02111; EC 7.1.2.2, 7.2.2.1]

Modules complete in this genome
- NADH:quinone oxidoreductase, prokaryotes (M00144)
- Isoleucine biosynthesis, threonine => 2-oxobutanoate => isoleucine (M00570)
